# Biosynthesis of amino acids - Staphylococcus aureus subsp. aureus JH1 (MRSA/VSSA)
KEGG pathway sah01230
Organism: Staphylococcus aureus subsp. aureus JH1 (MRSA/VSSA) (Prokaryotes > Bacteria > Bacilli > Staphylococcus)
The steps and any description are KEGG's general ones. This genome's genes are matched to them by orthology.
Class: Pathway map

This map presents a modular architecture of the biosynthesis pathways of twenty amino acids, which may be viewed as consisting of the core part and its extensions. The core part is the KEGG module for conversion of three-carbon compounds from glyceraldehyde-3P to pyruvate, together with the pathways around serine and glycine. This KEGG module is the most conserved one in the KEGG MODULE database and is found in almost all the completely sequenced genomes. The extensions are the pathways containing the reaction modules RM001, RM033, RM032, and RM002 for biosynthesis of branched-chain amino acids (left) and basic amino acids (bottom), and the pathways for biosynthesis of histidine and aromatic amino acids (top right). It is interesting to note that the so-called essential amino acids that cannot be synthesized in human and other organisms generally appear in these extensions. Furthermore, the bottom extension of basic amino acids appears to be most divergent containing multiple pathways for lysine biosynthesis and multiple gene sets for arginine biosynthesis.

Valine/isoleucine biosynthesis, pyruvate => valine / 2-oxobutanoate => isoleucine (module M00019, complete in this genome):
1) Pyruvate => (S)-2-Acetolactate. (S)-2-Acetolactate + CO2 <=> 2 Pyruvate (R00226, EC 2.2.1.6). Catalysed by acetolactate synthase I/II/III large subunit: SaurJH1_2128, SaurJH1_2276; acetolactate synthase I/III small subunit: SaurJH1_2129.
2) (S)-2-Acetolactate <=> 3-Hydroxy-3-methyl-2-oxobutanoic acid (R05071, EC 1.1.1.86). Catalysed by ketol-acid reductoisomerase: SaurJH1_2130.
3) 3-Hydroxy-3-methyl-2-oxobutanoic acid => (R)-2,3-Dihydroxy-3-methylbutanoate. (R)-2,3-Dihydroxy-3-methylbutanoate + NADP+ <=> 3-Hydroxy-3-methyl-2-oxobutanoic acid + NADPH + H+ (R04440, EC 1.1.1.86). Catalysed by ketol-acid reductoisomerase: SaurJH1_2130.
  Alternative to steps 2-3: (S)-2-Acetolactate => (R)-2,3-Dihydroxy-3-methylbutanoate. (R)-2,3-Dihydroxy-3-methylbutanoate + NADP+ <=> (S)-2-Acetolactate + NADPH + H+ (R04439, EC 1.1.1.86). Catalysed by ketol-acid reductoisomerase: SaurJH1_2130.
4) (R)-2,3-Dihydroxy-3-methylbutanoate => 3-Methyl-2-oxobutanoic acid. (R)-2,3-Dihydroxy-3-methylbutanoate <=> 3-Methyl-2-oxobutanoic acid + H2O (R04441, EC 4.2.1.9). Catalysed by dihydroxy-acid dehydratase: SaurJH1_2127.
5) 3-Methyl-2-oxobutanoic acid <=> L-Valine. L-Valine + 2-Oxoglutarate <=> 3-Methyl-2-oxobutanoic acid + L-Glutamate (R01214, EC 2.6.1.42). Catalysed by branched-chain amino acid aminotransferase: SaurJH1_0591.
6) New starting compound: 2-Oxobutanoate => (S)-2-Aceto-2-hydroxybutanoate. Pyruvate + 2-Oxobutanoate <=> (S)-2-Aceto-2-hydroxybutanoate + CO2 (R08648, EC 2.2.1.6). Catalysed by acetolactate synthase I/II/III large subunit: SaurJH1_2128, SaurJH1_2276; acetolactate synthase I/III small subunit: SaurJH1_2129.
7) (S)-2-Aceto-2-hydroxybutanoate <=> (R)-3-Hydroxy-3-methyl-2-oxopentanoate (R05069, EC 1.1.1.86). Catalysed by ketol-acid reductoisomerase: SaurJH1_2130.
8) (R)-3-Hydroxy-3-methyl-2-oxopentanoate => (R)-2,3-Dihydroxy-3-methylpentanoate. (R)-2,3-Dihydroxy-3-methylpentanoate + NADP+ <=> (R)-3-Hydroxy-3-methyl-2-oxopentanoate + NADPH + H+ (R05068, EC 1.1.1.86). Catalysed by ketol-acid reductoisomerase: SaurJH1_2130.
9) (R)-2,3-Dihydroxy-3-methylpentanoate => (S)-3-Methyl-2-oxopentanoic acid. (R)-2,3-Dihydroxy-3-methylpentanoate <=> (S)-3-Methyl-2-oxopentanoic acid + H2O (R05070, EC 4.2.1.9). Catalysed by dihydroxy-acid dehydratase: SaurJH1_2127.
10) (S)-3-Methyl-2-oxopentanoic acid <=> L-Isoleucine. L-Isoleucine + 2-Oxoglutarate <=> (S)-3-Methyl-2-oxopentanoic acid + L-Glutamate (R02199, EC 2.6.1.42). Catalysed by branched-chain amino acid aminotransferase: SaurJH1_0591.

Methionine biosynthesis, aspartate => homoserine => methionine (module M00017, complete in this genome):
1) L-Aspartate => 4-Phospho-L-aspartate. ATP + L-Aspartate <=> ADP + 4-Phospho-L-aspartate (R00480, EC 2.7.2.4). Catalysed by aspartate kinase: SaurJH1_1415, SaurJH1_1483.
2) 4-Phospho-L-aspartate => L-Aspartate 4-semialdehyde. L-Aspartate 4-semialdehyde + Orthophosphate + NADP+ <=> 4-Phospho-L-aspartate + NADPH + H+ (R02291, EC 1.2.1.11). Catalysed by aspartate-semialdehyde dehydrogenase: SaurJH1_1484.
3) L-Aspartate 4-semialdehyde => L-Homoserine. L-Homoserine + NAD+ <=> L-Aspartate 4-semialdehyde + NADH + H+ (R01773, EC 1.1.1.3). Catalysed by homoserine dehydrogenase: SaurJH1_1416. Alternatively: L-Homoserine + NADP+ <=> L-Aspartate 4-semialdehyde + NADPH + H+ (R01775, EC 1.1.1.3). Catalysed by homoserine dehydrogenase: SaurJH1_1416.
4) L-Homoserine => O-Succinyl-L-homoserine. Succinyl-CoA + L-Homoserine <=> CoA + O-Succinyl-L-homoserine (R01777, EC 2.3.1.46). Catalysed by homoserine O-acetyltransferase/O-succinyltransferase: SaurJH1_0012.
5) O-Succinyl-L-homoserine => L-Cystathionine. O-Succinyl-L-homoserine + L-Cysteine <=> L-Cystathionine + Succinate (R03260, EC 2.5.1.48). Catalysed by cystathionine gamma-synthase: SaurJH1_0417.
6) From the product of step 3: L-Homoserine => O-Phospho-L-homoserine. ATP + L-Homoserine <=> ADP + O-Phospho-L-homoserine (R01771, EC 2.7.1.39). Catalysed by homoserine kinase: SaurJH1_1418.
7) O-Phospho-L-homoserine => L-Cystathionine. Reaction R13363. No gene is listed for this step.
8) L-Cystathionine => L-Homocysteine. L-Cystathionine + H2O <=> L-Homocysteine + Ammonia + Pyruvate (R01286, EC 4.4.1.13). Catalysed by cysteine-S-conjugate beta-lyase: SaurJH1_0416.
9) L-Homocysteine => L-Methionine. 5-Methyltetrahydrofolate + L-Homocysteine <=> Tetrahydrofolate + L-Methionine (R00946, EC 2.1.1.13). Catalysed by methionine synthase / methylenetetrahydrofolate reductase (NADH): SaurJH1_0415. Alternatively: 5-Methyltetrahydropteroyltri-L-glutamate + L-Homocysteine <=> Tetrahydropteroyltri-L-glutamate + L-Methionine (R04405, EC 2.1.1.14). Catalysed by 5-methyltetrahydropteroyltriglutamate--homocysteine methyltransferase: SaurJH1_0414.

Shikimate pathway, phosphoenolpyruvate + erythrose-4P => chorismate (module M00022, complete in this genome):
1) Phosphoenolpyruvate + D-Erythrose 4-phosphate => 2-Dehydro-3-deoxy-D-arabino-heptonate 7-phosphate. Phosphoenolpyruvate + D-Erythrose 4-phosphate + H2O <=> 2-Dehydro-3-deoxy-D-arabino-heptonate 7-phosphate + Orthophosphate (R01826, EC 2.5.1.54). Catalysed by 3-deoxy-7-phosphoheptulonate synthase / chorismate mutase: SaurJH1_1827.
2) 2-Dehydro-3-deoxy-D-arabino-heptonate 7-phosphate => 3-Dehydroquinate. 2-Dehydro-3-deoxy-D-arabino-heptonate 7-phosphate <=> 3-Dehydroquinate + Orthophosphate (R03083, EC 4.2.3.4). Catalysed by 3-dehydroquinate synthase: SaurJH1_1553.
3) 3-Dehydroquinate => 3-Dehydroshikimate. 3-Dehydroquinate <=> 3-Dehydroshikimate + H2O (R03084, EC 4.2.1.10). Catalysed by 3-dehydroquinate dehydratase I: SaurJH1_0845.
4) 3-Dehydroshikimate => Shikimate. Shikimate + NADP+ <=> 3-Dehydroshikimate + NADPH + H+ (R02413, EC 1.1.1.25). Catalysed by shikimate dehydrogenase: SaurJH1_1688.
5) Shikimate => Shikimate 3-phosphate. ATP + Shikimate <=> ADP + Shikimate 3-phosphate (R02412, EC 2.7.1.71). Catalysed by shikimate kinase: SaurJH1_1629.
6) Shikimate 3-phosphate => 5-O-(1-Carboxyvinyl)-3-phosphoshikimate. Phosphoenolpyruvate + Shikimate 3-phosphate <=> Orthophosphate + 5-O-(1-Carboxyvinyl)-3-phosphoshikimate (R03460, EC 2.5.1.19). Catalysed by 3-phosphoshikimate 1-carboxyvinyltransferase: SaurJH1_1552.
7) 5-O-(1-Carboxyvinyl)-3-phosphoshikimate => Chorismate. 5-O-(1-Carboxyvinyl)-3-phosphoshikimate <=> Chorismate + Orthophosphate (R01714, EC 4.2.3.5). Catalysed by chorismate synthase: SaurJH1_1554.

Glycolysis, core module involving three-carbon compounds (module M00002, complete in this genome):
1) Glycerone phosphate <=> D-Glyceraldehyde 3-phosphate. D-Glyceraldehyde 3-phosphate <=> Glycerone phosphate (R01015, EC 5.3.1.1). Catalysed by triosephosphate isomerase (TIM): SaurJH1_0815.
2) D-Glyceraldehyde 3-phosphate <=> 3-Phospho-D-glyceroyl phosphate. D-Glyceraldehyde 3-phosphate + Orthophosphate + NAD+ <=> 3-Phospho-D-glyceroyl phosphate + NADH + H+ (R01061, EC 1.2.1.12, 1.2.1.59). Catalysed by glyceraldehyde 3-phosphate dehydrogenase (phosphorylating): SaurJH1_0813; glyceraldehyde-3-phosphate dehydrogenase (NAD(P)+) (phosphorylating): SaurJH1_1778. Alternatively: D-Glyceraldehyde 3-phosphate + Orthophosphate + NADP+ <=> 3-Phospho-D-glyceroyl phosphate + NADPH + H+ (R01063, EC 1.2.1.59). Catalysed by glyceraldehyde-3-phosphate dehydrogenase (NAD(P)+) (phosphorylating): SaurJH1_1778.
3) 3-Phospho-D-glyceroyl phosphate <=> 3-Phospho-D-glycerate. ATP + 3-Phospho-D-glycerate <=> ADP + 3-Phospho-D-glyceroyl phosphate (R01512, EC 2.7.2.3). Catalysed by phosphoglycerate kinase: SaurJH1_0814.
4) 3-Phospho-D-glycerate <=> 2-Phospho-D-glycerate. 2-Phospho-D-glycerate <=> 3-Phospho-D-glycerate (R01518, EC 5.4.2.11, 5.4.2.12). Catalysed by 2,3-bisphosphoglycerate-dependent phosphoglycerate mutase: SaurJH1_0435, SaurJH1_2490; 2,3-bisphosphoglycerate-independent phosphoglycerate mutase: SaurJH1_0816.
5) 2-Phospho-D-glycerate <=> Phosphoenolpyruvate. 2-Phospho-D-glycerate <=> Phosphoenolpyruvate + H2O (R00658, EC 4.2.1.11). Catalysed by enolase 1/2/3: SaurJH1_0817.
6) Phosphoenolpyruvate => Pyruvate. ATP + Pyruvate <=> ADP + Phosphoenolpyruvate (R00200, EC 2.7.1.40). Catalysed by pyruvate kinase: SaurJH1_1788.

Tryptophan biosynthesis, chorismate => tryptophan (module M00023, complete in this genome):
1) Chorismate => Anthranilate. Chorismate + Ammonia <=> Anthranilate + Pyruvate + H2O (R00985, EC 4.1.3.27). Catalysed by anthranilate synthase component I: SaurJH1_1457; anthranilate synthase component II: SaurJH1_1458. Alternatively: Chorismate + L-Glutamine <=> Anthranilate + Pyruvate + L-Glutamate (R00986, EC 4.1.3.27). Catalysed by anthranilate synthase component I: SaurJH1_1457; anthranilate synthase component II: SaurJH1_1458.
2) Anthranilate => N-(5-Phospho-D-ribosyl)anthranilate. N-(5-Phospho-D-ribosyl)anthranilate + Diphosphate <=> Anthranilate + 5-Phospho-alpha-D-ribose 1-diphosphate (R01073, EC 2.4.2.18). Catalysed by anthranilate phosphoribosyltransferase: SaurJH1_1459.
3) N-(5-Phospho-D-ribosyl)anthranilate <=> 1-(2-Carboxyphenylamino)-1-deoxy-D-ribulose 5-phosphate (R03509, EC 5.3.1.24). Catalysed by phosphoribosylanthranilate isomerase: SaurJH1_1461.
4) 1-(2-Carboxyphenylamino)-1-deoxy-D-ribulose 5-phosphate => Indoleglycerol phosphate. 1-(2-Carboxyphenylamino)-1-deoxy-D-ribulose 5-phosphate <=> Indoleglycerol phosphate + CO2 + H2O (R03508, EC 4.1.1.48). Catalysed by indole-3-glycerol phosphate synthase: SaurJH1_1460.
5) Indoleglycerol phosphate => L-Tryptophan. L-Serine + Indoleglycerol phosphate <=> L-Tryptophan + D-Glyceraldehyde 3-phosphate + H2O (R02722, EC 4.2.1.20). Catalysed by tryptophan synthase alpha chain: SaurJH1_1463; tryptophan synthase beta chain: SaurJH1_1462.

Pentose phosphate pathway, non-oxidative phase, fructose-6P => ribose-5P (module M00007, complete in this genome):
1) D-Fructose 6-phosphate + D-Glyceraldehyde 3-phosphate <=> D-Erythrose 4-phosphate + D-Xylulose 5-phosphate (R01067, EC 2.2.1.1). Catalysed by transketolase: SaurJH1_1430.
2) D-Erythrose 4-phosphate + D-Fructose 6-phosphate <=> Sedoheptulose 7-phosphate + D-Glyceraldehyde 3-phosphate. Sedoheptulose 7-phosphate + D-Glyceraldehyde 3-phosphate <=> D-Erythrose 4-phosphate + D-Fructose 6-phosphate (R08575, EC 2.2.1.2). Catalysed by transaldolase: SaurJH1_1868.
3) Sedoheptulose 7-phosphate + D-Glyceraldehyde 3-phosphate <=> D-Ribose 5-phosphate + D-Xylulose 5-phosphate (R01641, EC 2.2.1.1). Catalysed by transketolase: SaurJH1_1430.
4) D-Xylulose 5-phosphate <=> D-Ribulose 5-phosphate. D-Ribulose 5-phosphate <=> D-Xylulose 5-phosphate (R01529, EC 5.1.3.1). Catalysed by ribulose-phosphate 3-epimerase: SaurJH1_1306.
5) D-Ribulose 5-phosphate <=> D-Ribose 5-phosphate. D-Ribose 5-phosphate <=> D-Ribulose 5-phosphate (R01056, EC 5.3.1.6). Catalysed by ribose 5-phosphate isomerase A: SaurJH1_2404.

Formaldehyde assimilation, ribulose monophosphate pathway (module M00345, complete in this genome):
1) D-Ribulose 5-phosphate + Formaldehyde <=> D-arabino-Hex-3-ulose 6-phosphate (R05338, EC 4.1.2.43). Catalysed by 3-hexulose-6-phosphate synthase: SaurJH1_0607, SaurJH1_2812.
2) D-arabino-Hex-3-ulose 6-phosphate <=> D-Fructose 6-phosphate (R05339, EC 5.3.1.27). Catalysed by 6-phospho-3-hexuloisomerase: SaurJH1_0608, SaurJH1_2813.
3) D-Fructose 6-phosphate <=> D-Fructose 1,6-bisphosphate. ATP + D-Fructose 6-phosphate <=> ADP + D-Fructose 1,6-bisphosphate (R00756, EC 2.7.1.11). Catalysed by 6-phosphofructokinase 1: SaurJH1_1789.
4) D-Fructose 1,6-bisphosphate <=> D-Glyceraldehyde 3-phosphate. D-Fructose 1,6-bisphosphate <=> Glycerone phosphate + D-Glyceraldehyde 3-phosphate (R01068, EC 4.1.2.13). Catalysed by fructose-bisphosphate aldolase, class I: SaurJH1_2682; fructose-bisphosphate aldolase, class II: SaurJH1_2199.

Citrate cycle, first carbon oxidation, oxaloacetate => 2-oxoglutarate (module M00010, complete in this genome):
1) Oxaloacetate + Acetyl-CoA => Citrate. Citrate + CoA <=> Acetyl-CoA + H2O + Oxaloacetate (R00351, EC 2.3.3.1). Catalysed by citrate synthase: SaurJH1_1786.
2) Citrate => Isocitrate. Citrate <=> cis-Aconitate + H2O (R01325, EC 4.2.1.3). Catalysed by aconitate hydratase: SaurJH1_1439. Then: Isocitrate <=> cis-Aconitate + H2O (R01900, EC 4.2.1.3). Catalysed by aconitate hydratase: SaurJH1_1439. Alternatively: Citrate <=> Isocitrate (R01324, EC 4.2.1.3). Catalysed by aconitate hydratase: SaurJH1_1439.
3) Isocitrate => 2-Oxoglutarate. Isocitrate + NADP+ <=> Oxalosuccinate + NADPH + H+ (R01899, EC 1.1.1.42). Catalysed by isocitrate dehydrogenase: SaurJH1_1785. Then: Oxalosuccinate <=> 2-Oxoglutarate + CO2 (R00268, EC 1.1.1.42). Catalysed by isocitrate dehydrogenase: SaurJH1_1785. Alternatively: Isocitrate + NADP+ <=> 2-Oxoglutarate + CO2 + NADPH + H+ (R00267, EC 1.1.1.42). Catalysed by isocitrate dehydrogenase: SaurJH1_1785.

Arginine biosynthesis, ornithine => arginine (module M00844, complete in this genome):
1) Carbamoyl phosphate + L-Ornithine => L-Citrulline. Carbamoyl phosphate + L-Ornithine <=> Orthophosphate + L-Citrulline (R01398, EC 2.1.3.3). Catalysed by ornithine carbamoyltransferase: SaurJH1_1252, SaurJH1_2714.
2) L-Citrulline + L-Aspartate => N-(L-Arginino)succinate. ATP + L-Citrulline + L-Aspartate <=> AMP + Diphosphate + N-(L-Arginino)succinate (R01954, EC 6.3.4.5). Catalysed by argininosuccinate synthase: SaurJH1_0980.
3) N-(L-Arginino)succinate => L-Arginine + Fumarate. N-(L-Arginino)succinate <=> Fumarate + L-Arginine (R01086, EC 4.3.2.1). Catalysed by argininosuccinate lyase: SaurJH1_0979.

Cysteine biosynthesis, serine => cysteine (module M00021, complete in this genome):
1) L-Serine => O-Acetyl-L-serine. L-Serine + Acetyl-CoA <=> O-Acetyl-L-serine + CoA (R00586, EC 2.3.1.30). Catalysed by serine O-acetyltransferase: SaurJH1_0565.
2) O-Acetyl-L-serine + Hydrogen sulfide => L-Cysteine. O-Acetyl-L-serine + Hydrogen sulfide <=> L-Cysteine + Acetate (R00897, EC 2.5.1.47). Catalysed by cysteine synthase: SaurJH1_0548.

Lysine biosynthesis, acetyl-DAP pathway, aspartate => lysine (module M00525, partly present):
1) L-Aspartate => 4-Phospho-L-aspartate. Reaction R00480 (SaurJH1_1415, SaurJH1_1483), as in step 1 of module M00017.
2) 4-Phospho-L-aspartate => L-Aspartate 4-semialdehyde. Reaction R02291 (SaurJH1_1484), as in step 2 of module M00017.
3) L-Aspartate 4-semialdehyde => (2S,4S)-4-Hydroxy-2,3,4,5-tetrahydrodipicolinate. L-Aspartate 4-semialdehyde + Pyruvate <=> (2S,4S)-4-Hydroxy-2,3,4,5-tetrahydrodipicolinate + H2O (R10147, EC 4.3.3.7). Catalysed by 4-hydroxy-tetrahydrodipicolinate synthase: SaurJH1_1485.
4) (2S,4S)-4-Hydroxy-2,3,4,5-tetrahydrodipicolinate => 2,3,4,5-Tetrahydrodipicolinate. 2,3,4,5-Tetrahydrodipicolinate + NAD+ + H2O <=> (2S,4S)-4-Hydroxy-2,3,4,5-tetrahydrodipicolinate + NADH + H+ (R04198, EC 1.17.1.8). Catalysed by 4-hydroxy-tetrahydrodipicolinate reductase: SaurJH1_1486. Alternatively: 2,3,4,5-Tetrahydrodipicolinate + NADP+ + H2O <=> (2S,4S)-4-Hydroxy-2,3,4,5-tetrahydrodipicolinate + NADPH + H+ (R04199, EC 1.17.1.8). Catalysed by 4-hydroxy-tetrahydrodipicolinate reductase: SaurJH1_1486.
5) 2,3,4,5-Tetrahydrodipicolinate => N-Acetyl-L-2-amino-6-oxopimelate. 2,3,4,5-Tetrahydrodipicolinate + Acetyl-CoA + H2O <=> N-Acetyl-L-2-amino-6-oxopimelate + CoA (R04364, EC 2.3.1.89). Catalysed by tetrahydrodipicolinate N-acetyltransferase: SaurJH1_1487.
6) N-Acetyl-L-2-amino-6-oxopimelate => N6-Acetyl-LL-2,6-diaminoheptanedioate. N6-Acetyl-LL-2,6-diaminoheptanedioate + 2-Oxoglutarate <=> N-Acetyl-L-2-amino-6-oxopimelate + L-Glutamate (R04467, EC 2.6.1.-). Catalysed by aminotransferase: SaurJH1_1131.
7) N6-Acetyl-LL-2,6-diaminoheptanedioate => LL-2,6-Diaminoheptanedioate. Reaction R02733. No gene is listed for this step.
8) LL-2,6-Diaminoheptanedioate => meso-2,6-Diaminoheptanedioate. Reaction R02735. No gene is listed for this step.
9) meso-2,6-Diaminoheptanedioate => L-Lysine. meso-2,6-Diaminoheptanedioate <=> L-Lysine + CO2 (R00451, EC 4.1.1.20). Catalysed by diaminopimelate decarboxylase: SaurJH1_1490.

Histidine biosynthesis, PRPP => histidine (module M00026, partly present):
1) 5-Phospho-alpha-D-ribose 1-diphosphate => 1-(5-Phospho-D-ribosyl)-ATP. 1-(5-Phospho-D-ribosyl)-ATP + Diphosphate <=> ATP + 5-Phospho-alpha-D-ribose 1-diphosphate (R01071, EC 2.4.2.17). Catalysed by ATP phosphoribosyltransferase: SaurJH1_2760.
2) 1-(5-Phospho-D-ribosyl)-ATP => Phosphoribosyl-AMP. 1-(5-Phospho-D-ribosyl)-ATP + H2O <=> Phosphoribosyl-AMP + Diphosphate (R04035, EC 3.6.1.31). Catalysed by phosphoribosyl-AMP cyclohydrolase / phosphoribosyl-ATP pyrophosphohydrolase: SaurJH1_2753.
3) Phosphoribosyl-AMP => 5-(5-Phospho-D-ribosylaminoformimino)-1-(5-phosphoribosyl)-imidazole-4-carboxamide. Phosphoribosyl-AMP + H2O <=> 5-(5-Phospho-D-ribosylaminoformimino)-1-(5-phosphoribosyl)-imidazole-4-carboxamide (R04037, EC 3.5.4.19). Catalysed by phosphoribosyl-AMP cyclohydrolase / phosphoribosyl-ATP pyrophosphohydrolase: SaurJH1_2753.
4) 5-(5-Phospho-D-ribosylaminoformimino)-1-(5-phosphoribosyl)-imidazole-4-carboxamide <=> N-(5'-Phospho-D-1'-ribulosylformimino)-5-amino-1-(5''-phospho-D-ribosyl)-4-imidazolecarboxamide (R04640, EC 5.3.1.16). Catalysed by phosphoribosylformimino-5-aminoimidazole carboxamide ribotide isomerase: SaurJH1_2755.
5) N-(5'-Phospho-D-1'-ribulosylformimino)-5-amino-1-(5''-phospho-D-ribosyl)-4-imidazolecarboxamide => D-erythro-1-(Imidazol-4-yl)glycerol 3-phosphate. N-(5'-Phospho-D-1'-ribulosylformimino)-5-amino-1-(5''-phospho-D-ribosyl)-4-imidazolecarboxamide + L-Glutamine <=> D-erythro-1-(Imidazol-4-yl)glycerol 3-phosphate + 1-(5'-Phosphoribosyl)-5-amino-4-imidazolecarboxamide + L-Glutamate (R04558, EC 4.3.2.10). Catalysed by imidazole glycerol-phosphate synthase subunit HisF: SaurJH1_2754; imidazole glycerol-phosphate synthase subunit HisH: SaurJH1_2756.
6) D-erythro-1-(Imidazol-4-yl)glycerol 3-phosphate => 3-(Imidazol-4-yl)-2-oxopropyl phosphate. D-erythro-1-(Imidazol-4-yl)glycerol 3-phosphate <=> 3-(Imidazol-4-yl)-2-oxopropyl phosphate + H2O (R03457, EC 4.2.1.19). Catalysed by imidazoleglycerol-phosphate dehydratase: SaurJH1_2757.
7) 3-(Imidazol-4-yl)-2-oxopropyl phosphate => L-Histidinol phosphate. L-Histidinol phosphate + 2-Oxoglutarate <=> 3-(Imidazol-4-yl)-2-oxopropyl phosphate + L-Glutamate (R03243, EC 2.6.1.9). Catalysed by histidinol-phosphate aminotransferase: SaurJH1_0764, SaurJH1_2758.
8) L-Histidinol phosphate => L-Histidinol. Reaction R03013. No gene is listed for this step.
9) L-Histidinol => L-Histidinal. L-Histidinol + NAD+ <=> L-Histidinal + NADH + H+ (R03012, EC 1.1.1.23). Catalysed by histidinol dehydrogenase: SaurJH1_2759.
10) L-Histidinal => L-Histidine. L-Histidinal + H2O + NAD+ <=> L-Histidine + NADH + H+ (R01163, EC 1.1.1.23). Catalysed by histidinol dehydrogenase: SaurJH1_2759.

Cysteine biosynthesis, methionine => cysteine (module M00609, partly present):
1) L-Methionine => S-Adenosyl-L-methionine. Orthophosphate + Diphosphate + S-Adenosyl-L-methionine <=> ATP + L-Methionine + H2O (R00177, EC 2.5.1.6). Catalysed by S-adenosylmethionine synthetase: SaurJH1_1877.
2) S-Adenosyl-L-methionine => S-Adenosyl-L-homocysteine. Reaction R10404. No gene is listed for this step.
3) S-Adenosyl-L-homocysteine => S-Ribosyl-L-homocysteine. S-Adenosyl-L-homocysteine + H2O <=> S-Ribosyl-L-homocysteine + Adenine (R00194, EC 3.2.2.9). Catalysed by adenosylhomocysteine nucleosidase: SaurJH1_1691.
4) S-Ribosyl-L-homocysteine => L-Homocysteine. S-Ribosyl-L-homocysteine <=> (S)-4,5-Dihydroxypentane-2,3-dione + L-Homocysteine (R01291, EC 4.4.1.21). Catalysed by S-ribosylhomocysteine lyase: SaurJH1_2208.
5) L-Homocysteine => L-Cystathionine. O-Acetyl-L-serine + L-Homocysteine <=> L-Cystathionine + Acetate (R10305, EC 2.5.1.134). Catalysed by cystathionine beta-synthase (O-acetyl-L-serine): SaurJH1_0494.
6) L-Cystathionine => L-Cysteine. L-Cystathionine + H2O <=> L-Cysteine + Ammonia + 2-Oxobutanoate (R01001, EC 4.4.1.1). Catalysed by cystathionine gamma-lyase / homocysteine desulfhydrase: SaurJH1_0495.

Ornithine biosynthesis, glutamate => ornithine (module M00028, partly present):
1) L-Glutamate => N-Acetyl-L-glutamate. Acetyl-CoA + L-Glutamate <=> CoA + N-Acetyl-L-glutamate (R00259, EC 2.3.1.1). Catalysed by glutamate N-acetyltransferase / amino-acid N-acetyltransferase: SaurJH1_0173.
2) N-Acetyl-L-glutamate => N-Acetyl-L-glutamate 5-phosphate. ATP + N-Acetyl-L-glutamate <=> ADP + N-Acetyl-L-glutamate 5-phosphate (R02649, EC 2.7.2.8). Catalysed by acetylglutamate kinase: SaurJH1_0172.
3) N-Acetyl-L-glutamate 5-phosphate => N-Acetyl-L-glutamate 5-semialdehyde. N-Acetyl-L-glutamate 5-semialdehyde + Orthophosphate + NADP+ <=> N-Acetyl-L-glutamate 5-phosphate + NADPH + H+ (R03443, EC 1.2.1.38). Catalysed by N-acetyl-gamma-glutamyl-phosphate reductase: SaurJH1_0174.
4) N-Acetyl-L-glutamate 5-semialdehyde => N-Acetylornithine. Reaction R02283. No gene is listed for this step.
5) N-Acetylornithine => L-Ornithine. N-Acetylornithine + L-Glutamate <=> L-Ornithine + N-Acetyl-L-glutamate (R02282, EC 2.3.1.35). Catalysed by glutamate N-acetyltransferase / amino-acid N-acetyltransferase: SaurJH1_0173.

Phenylalanine biosynthesis, chorismate => phenylpyruvate => phenylalanine (module M00024, partly present):
1) Chorismate <=> Prephenate (R01715, EC 5.4.99.5). Catalysed by chorismate mutase: SaurJH1_1733; 3-deoxy-7-phosphoheptulonate synthase / chorismate mutase: SaurJH1_1827.
2) Prephenate => Phenylpyruvate. Prephenate <=> Phenylpyruvate + H2O + CO2 (R01373, EC 4.2.1.51). Catalysed by prephenate dehydratase: SaurJH1_2005.
3) Phenylpyruvate => L-Phenylalanine. L-Phenylalanine + 2-Oxoglutarate <=> Phenylpyruvate + L-Glutamate (R00694, EC 2.6.1.9). Catalysed by histidinol-phosphate aminotransferase: SaurJH1_0764, SaurJH1_2758.

Tyrosine biosynthesis, chorismate => HPP => tyrosine (module M00025, partly present):
1) Chorismate => Prephenate. Reaction R01715 (SaurJH1_1733, SaurJH1_1827), as in step 1 of module M00024.
2) Prephenate => 3-(4-Hydroxyphenyl)pyruvate. Prephenate + NAD+ <=> 3-(4-Hydroxyphenyl)pyruvate + CO2 + NADH + H+ (R01728, EC 1.3.1.12). Catalysed by prephenate dehydrogenase: SaurJH1_1455.
3) 3-(4-Hydroxyphenyl)pyruvate => L-Tyrosine. L-Tyrosine + 2-Oxoglutarate <=> 3-(4-Hydroxyphenyl)pyruvate + L-Glutamate (R00734, EC 2.6.1.9). Catalysed by histidinol-phosphate aminotransferase: SaurJH1_0764, SaurJH1_2758.

Isoleucine biosynthesis, pyruvate => 2-oxobutanoate (module M00535, partly present):
1) Pyruvate => (R)-2-Methylmalate. Reaction R07399. No gene is listed for this step.
2) (R)-2-Methylmalate => 2-Methylmaleate. (R)-2-Methylmalate <=> 2-Methylmaleate + H2O (R03896, EC 4.2.1.35). Catalysed by 3-isopropylmalate/(R)-2-methylmalate dehydratase large subunit: SaurJH1_2133; 3-isopropylmalate/(R)-2-methylmalate dehydratase small subunit: SaurJH1_2134.
3) 2-Methylmaleate => D-erythro-3-Methylmalate. 2-Methylmaleate + H2O <=> D-erythro-3-Methylmalate (R03898, EC 4.2.1.35). Catalysed by 3-isopropylmalate/(R)-2-methylmalate dehydratase large subunit: SaurJH1_2133; 3-isopropylmalate/(R)-2-methylmalate dehydratase small subunit: SaurJH1_2134.
4) D-erythro-3-Methylmalate => 2-Oxobutanoate. 2-Oxobutanoate + CO2 + NADH + H+ <=> D-erythro-3-Methylmalate + NAD+ (R00994, EC 1.1.1.85). Catalysed by 3-isopropylmalate dehydrogenase: SaurJH1_2132.

Further reactions:
  N-Succinyl-LL-2,6-diaminoheptanedioate => LL-2,6-Diaminoheptanedioate. N-Succinyl-LL-2,6-diaminoheptanedioate + H2O <=> Succinate + LL-2,6-Diaminoheptanedioate (R02734, EC 3.5.1.18). Catalysed by succinyl-diaminopimelate desuccinylase: SaurJH1_1841, SaurJH1_2101.
  L-Threonine => 2-Oxobutanoate. L-Threonine <=> 2-Oxobutanoate + Ammonia (R00996, EC 4.3.1.19). Catalysed by threonine dehydratase: SaurJH1_1527, SaurJH1_2135.
  L-Arginine => L-Ornithine + Urea. L-Arginine + H2O <=> L-Ornithine + Urea (R00551, EC 3.5.3.1). Catalysed by arginase: SaurJH1_2234.
  O-Phospho-L-homoserine => L-Threonine. O-Phospho-L-homoserine + H2O <=> L-Threonine + Orthophosphate (R01466, EC 4.2.3.1). Catalysed by threonine synthase: SaurJH1_1417.
  (S)-1-Pyrroline-5-carboxylate => L-Proline. L-Proline + NADP+ <=> (S)-1-Pyrroline-5-carboxylate + NADPH + H+ (R01251, EC 1.5.1.2). Catalysed by pyrroline-5-carboxylate reductase: SaurJH1_1591.
  3-Phospho-D-glycerate <=> 3-Phosphonooxypyruvate. 3-Phospho-D-glycerate + NAD+ <=> 3-Phosphonooxypyruvate + NADH + H+ (R01513, EC 1.1.1.95). Catalysed by D-3-phosphoglycerate dehydrogenase / 2-oxoglutarate reductase: SaurJH1_1814.
  L-Arogenate => L-Phenylalanine. L-Arogenate <=> L-Phenylalanine + H2O + CO2 (R00691, EC 4.2.1.51). Catalysed by prephenate dehydratase: SaurJH1_2005.
  D-Ribose 5-phosphate => 5-Phospho-alpha-D-ribose 1-diphosphate. ATP + D-Ribose 5-phosphate <=> AMP + 5-Phospho-alpha-D-ribose 1-diphosphate (R01049, EC 2.7.6.1). Catalysed by ribose-phosphate pyrophosphokinase: SaurJH1_0535.
  Pyruvate => Oxaloacetate. ATP + Pyruvate + HCO3- <=> ADP + Orthophosphate + Oxaloacetate (R00344, EC 6.4.1.1). Catalysed by pyruvate carboxylase: SaurJH1_1196.
  3-Methyl-2-oxobutanoic acid => alpha-Isopropylmalate. alpha-Isopropylmalate + CoA <=> Acetyl-CoA + 3-Methyl-2-oxobutanoic acid + H2O (R01213, EC 2.3.3.13). Catalysed by 2-isopropylmalate synthase: SaurJH1_0995, SaurJH1_2131.
  alpha-Isopropylmalate => (2R,3S)-3-Isopropylmalate. (2R,3S)-3-Isopropylmalate <=> alpha-Isopropylmalate (R10170, EC 4.2.1.33). Catalysed by 3-isopropylmalate/(R)-2-methylmalate dehydratase large subunit: SaurJH1_2133; 3-isopropylmalate/(R)-2-methylmalate dehydratase small subunit: SaurJH1_2134.
  (2R,3S)-3-Isopropylmalate => 4-Methyl-2-oxopentanoate. (2R,3S)-3-Isopropylmalate + NAD+ <=> 4-Methyl-2-oxopentanoate + CO2 + NADH + H+ (R10052, EC 1.1.1.85). Catalysed by 3-isopropylmalate dehydrogenase: SaurJH1_2132.
  L-Glutamate => L-Glutamine. ATP + L-Glutamate + Ammonia <=> ADP + Orthophosphate + L-Glutamine (R00253, EC 6.3.1.2). Catalysed by glutamine synthetase: SaurJH1_1394.
  L-Glutamine => L-Glutamate. 2 L-Glutamate + NADP+ <=> L-Glutamine + 2-Oxoglutarate + NADPH + H+ (R00114, EC 1.4.1.13). Catalysed by glutamate synthase (NADPH) large chain: SaurJH1_0506; glutamate synthase (NADPH) small chain: SaurJH1_0507.
  L-Threonine <=> Glycine. L-Threonine <=> Glycine + Acetaldehyde (R00751, EC 4.1.2.48). Catalysed by threonine aldolase: SaurJH1_1404.
  Glycine <=> L-Serine. 5,10-Methylenetetrahydrofolate + Glycine + H2O <=> Tetrahydrofolate + L-Serine (R00945, EC 2.1.2.1). Catalysed by glycine hydroxymethyltransferase: SaurJH1_2187.
  L-Serine => Pyruvate. L-Serine <=> Pyruvate + Ammonia (R00220, EC 4.3.1.17, 4.3.1.19). Catalysed by L-serine dehydratase: SaurJH1_2606, SaurJH1_2607; threonine dehydratase: SaurJH1_1527, SaurJH1_2135.
  (S)-1-Pyrroline-5-carboxylate => L-Proline. L-Proline + NAD+ <=> (S)-1-Pyrroline-5-carboxylate + NADH + H+ (R01248, EC 1.5.1.2). Catalysed by pyrroline-5-carboxylate reductase: SaurJH1_1591.
  O-Phospho-L-serine => L-Cysteine. O-Phospho-L-serine + Hydrogen sulfide <=> L-Cysteine + Orthophosphate (R07274, EC 2.5.1.47). Catalysed by cysteine synthase: SaurJH1_0548.
  L-Histidinol => L-Histidine. L-Histidinol + 2 NAD+ + H2O <=> L-Histidine + 2 NADH + 2 H+ (R01158, EC 1.1.1.23). Catalysed by histidinol dehydrogenase: SaurJH1_2759.
  L-Leucine <=> 4-Methyl-2-oxopentanoate. L-Leucine + 2-Oxoglutarate <=> 4-Methyl-2-oxopentanoate + L-Glutamate (R01090, EC 2.6.1.42). Catalysed by branched-chain amino acid aminotransferase: SaurJH1_0591.

Modules complete in this genome:
  Valine/isoleucine biosynthesis, pyruvate => valine / 2-oxobutanoate => isoleucine (M00019)
  Cysteine biosynthesis, serine => cysteine (M00021)
  Shikimate pathway, phosphoenolpyruvate + erythrose-4P => chorismate (M00022)
  Tryptophan biosynthesis, chorismate => tryptophan (M00023)
  Formaldehyde assimilation, ribulose monophosphate pathway (M00345)
  Citrate cycle, first carbon oxidation, oxaloacetate => 2-oxoglutarate (M00010)
  Glycolysis, core module involving three-carbon compounds (M00002)
  PRPP biosynthesis, ribose-5P => PRPP (M00005)
  Pentose phosphate pathway, non-oxidative phase, fructose-6P => ribose-5P (M00007)
  Methionine biosynthesis, aspartate => homoserine => methionine (M00017)
  Threonine biosynthesis, aspartate => homoserine => threonine (M00018)
  Isoleucine biosynthesis, threonine => 2-oxobutanoate => isoleucine (M00570)
  Pentose phosphate pathway, archaea, fructose-6P => ribose-5P (M00580)
  Leucine biosynthesis, 2-oxoisovalerate => 2-oxoisocaproate (M00432)
  Arginine biosynthesis, ornithine => arginine (M00844)
